One subsystem of bin39.mdl (vicru93/Community-scale-metabolic-modelling-in-AD), a genome-scale metabolic model of an organism or community that the file does not name: 4 reactions and 3 genes.
The model file names no subsystems; reactions are grouped by the subsystem or pathway that their identifiers have in BiGG, VMH, KEGG or MetaCyc, so a group may be only a fragment of its pathway.

- ATP + Propionyl-CoA + H2CO3 => ADP + Phosphate + H+ + D-methylmalonyl-CoA in the cytosol. Propanoyl-CoA:carbon-dioxide ligase (ADP-forming) (EC 6.4.1.3), encoded by bin39.fa_assembly.RAST.CDS.2321.
- 2-Oxoglutarate + L-Isoleucine <=> L-Glutamate + 3MOP in the cytosol. L-Isoleucine:2-oxoglutarate aminotransferase (EC 2.6.1.42), encoded by bin39.fa_assembly.RAST.CDS.2402_mRNA and bin39.fa_assembly.RAST.CDS.2402.
- 2-Oxoglutarate + L-Valine <=> L-Glutamate + 3-Methyl-2-oxobutanoate in the cytosol. L-Valine:2-oxoglutarate aminotransferase (EC 2.6.1.42, 2.6.1.6), encoded by bin39.fa_assembly.RAST.CDS.2402_mRNA and bin39.fa_assembly.RAST.CDS.2402.
- 2-Oxoglutarate + L-Leucine <=> L-Glutamate + 4MOP in the cytosol. L-Leucine:2-oxoglutarate aminotransferase (EC 2.6.1.42, 2.6.1.6, 2.6.1.67), encoded by bin39.fa_assembly.RAST.CDS.2402_mRNA and bin39.fa_assembly.RAST.CDS.2402.

Genes: bin39.fa_assembly.RAST.CDS.2321, bin39.fa_assembly.RAST.CDS.2402_mRNA, bin39.fa_assembly.RAST.CDS.2402

Subsystem: Valine, leucine and isoleucine degradation